One subsystem of AGORA2 Staphylococcus aureus M1215, a genome-scale metabolic model of Staphylococcus aureus M1215, version 2.01: 11 reactions and 11 genes.

1. 3-deoxy-D-arabino-heptulosonate 7-phosphate synthetase, EC 4.1.2.15
   D-Erythrose 4-phosphate + Water + Phosphoenolpyruvate → 2-Dehydro-3-deoxy-D-arabino-heptonate 7-phosphate + hydrogenphosphate  (cytosol)
   Genes: unknown gene and U77_RS09380 and unknown gene

2. 3-dehydroquinate synthase, EC 4.2.3.4
   2-Dehydro-3-deoxy-D-arabino-heptonate 7-phosphate → 3-Dehydroquinate + hydrogenphosphate  (cytosol)
   Genes: U77_RS08075

3. 3-dehydroquinate dehydratase, irreversible, EC 4.2.1.10
   3-Dehydroquinate → 3-Dehydroshikimate + Water  (cytosol)
   Genes: U77_RS18385

4. shikimate dehydrogenase, EC 1.1.1.25
   3-Dehydroshikimate + proton + Nicotinamide adenine dinucleotide phosphate - reduced ⇌ Nicotinamide adenine dinucleotide phosphate + Shikimate  (cytosol)
   Genes: U77_RS08700

5. shikimate kinase, EC 2.7.1.71
   ATP + Shikimate → ADP + proton + Shikimate 5-phosphate  (cytosol)
   Genes: 1158476.3.632_1.peg

6. 3-phosphoshikimate 1-carboxyvinyltransferase, EC 2.5.1.19
   Phosphoenolpyruvate + Shikimate 5-phosphate ⇌ 5-O-(1-Carboxyvinyl)-3-phosphoshikimate + hydrogenphosphate  (cytosol)
   Genes: 1158476.3.556_6.peg

7. chorismate synthase, EC 4.2.3.5
   5-O-(1-Carboxyvinyl)-3-phosphoshikimate → chorismate + hydrogenphosphate  (cytosol)
   Genes: 1158476.3.558.peg

8. chorismate mutase, EC 5.4.99.5
   chorismate → Prephenate  (cytosol)
   Genes: 1158476.3.827_10.peg

9. L-arogenate:2-oxoglutarate aminotransferase, EC 2.6.1.57
   L-Arogenate + Oxaloacetate ⇌ L-aspartate + Prephenate  (cytosol)
   Genes: 1158476.3.1086_21.peg or 1158476.3.2524_17.peg

10. prephenate dehydratase, EC 4.2.1.51
   proton + Prephenate → Carbon dioxide + Water + keto-phenylpyruvate  (cytosol)
   Genes: 1158476.3.1065_13.peg

11. Phenylalanine Transaminase, EC 2.6.1.1, 2.6.1.42, 2.6.1.5, 2.6.1.57, 2.6.1.58, 2.6.1.9
   2-Oxoglutarate + L-phenylalanine ⇌ L-glutamate + keto-phenylpyruvate  (cytosol)
   Genes: 1158476.3.1086_21.peg or 1158476.3.2524_17.peg

Genes: 1158476.3.827_10.peg, 1158476.3.558.peg, U77_RS09380, U77_RS08075, U77_RS18385, 1158476.3.1086_21.peg, 1158476.3.2524_17.peg, 1158476.3.1065_13.peg, 1158476.3.556_6.peg, U77_RS08700, 1158476.3.632_1.peg

Subsystem: Phenylalanine metabolism